A KEGG organism pathway
Organism: Endozoicomonas sp. GU-1 (Prokaryotes > Bacteria > other Gammaproteobacteria > Endozoicomonas)
The steps and any description are KEGG's general ones. This genome's genes are matched to them by orthology.
Only part of this genome's gene assignments is listed here.

## Reaction sequence 1
1. GTP => (8S)-3',8-Cyclo-7,8-dihydroguanosine 5'-triphosphate. GTP + S-Adenosyl-L-methionine + Reduced acceptor <=> (8S)-3',8-Cyclo-7,8-dihydroguanosine 5'-triphosphate + 5'-Deoxyadenosine + L-Methionine + Acceptor (R09394, EC 4.1.99.22). Catalysed by GTP 3',8-cyclase: moaA (O2T12_21090).
2. (8S)-3',8-Cyclo-7,8-dihydroguanosine 5'-triphosphate => Precursor Z. (8S)-3',8-Cyclo-7,8-dihydroguanosine 5'-triphosphate + H2O <=> Precursor Z + Diphosphate (R11372, EC 4.6.1.17). Catalysed by cyclic pyranopterin monophosphate synthase: moaC (O2T12_21190).
3. Precursor Z => Molybdopterin. Precursor Z + 2 Thiocarboxy-[sulfur-carrier protein] <=> Molybdopterin + 2 Sulfur-carrier protein (R09395, EC 2.8.1.12). Catalysed by molybdopterin synthase catalytic subunit: moaE (O2T12_21180).
4. Molybdopterin => Adenylated molybdopterin. ATP + Molybdopterin <=> Diphosphate + Adenylated molybdopterin (R09726, EC 2.7.7.75). Catalysed by molybdopterin adenylyltransferase: moaB (O2T12_21195).
5. Adenylated molybdopterin => Molybdoenzyme molybdenum cofactor. Adenylated molybdopterin + Molybdate <=> Molybdoenzyme molybdenum cofactor + AMP + H2O (R09735, EC 2.10.1.1). Catalysed by molybdopterin molybdotransferase: moeA (O2T12_21100).

## Reaction sequence 2 (genes listed for only part of it)
1. GTP => Formamidopyrimidine nucleoside triphosphate. GTP + H2O <=> Formamidopyrimidine nucleoside triphosphate (R00428, EC 3.5.4.16). Catalysed by GTP cyclohydrolase IA: folE (O2T12_21500).
2. Formamidopyrimidine nucleoside triphosphate => 2,5-Diaminopyrimidine nucleoside triphosphate. Formamidopyrimidine nucleoside triphosphate + H2O <=> 2,5-Diaminopyrimidine nucleoside triphosphate + Formate (R05046, EC 3.5.4.16). Catalysed by GTP cyclohydrolase IA: folE.
3. 2,5-Diaminopyrimidine nucleoside triphosphate <=> 2,5-Diamino-6-(5'-triphosphoryl-3',4'-trihydroxy-2'-oxopentyl)-amino-4-oxopyrimidine (R05048, EC 3.5.4.16). Catalysed by GTP cyclohydrolase IA: folE.
4. 2,5-Diamino-6-(5'-triphosphoryl-3',4'-trihydroxy-2'-oxopentyl)-amino-4-oxopyrimidine => 7,8-Dihydroneopterin 3'-triphosphate. 7,8-Dihydroneopterin 3'-triphosphate + H2O <=> 2,5-Diamino-6-(5'-triphosphoryl-3',4'-trihydroxy-2'-oxopentyl)-amino-4-oxopyrimidine (R04639, EC 3.5.4.16). Catalysed by GTP cyclohydrolase IA: folE.
5. 7,8-Dihydroneopterin 3'-triphosphate => Dihydroneopterin phosphate. Reaction R04638.
6. Dihydroneopterin phosphate => 7,8-Dihydroneopterin. Reaction R04621.
7. 7,8-Dihydroneopterin => 6-(Hydroxymethyl)-7,8-dihydropterin. 7,8-Dihydroneopterin <=> Glycolaldehyde + 6-(Hydroxymethyl)-7,8-dihydropterin (R03504, EC 4.1.2.25). Catalysed by 7,8-dihydroneopterin aldolase/epimerase/oxygenase: folB (O2T12_03910).
8. 6-(Hydroxymethyl)-7,8-dihydropterin => 6-Hydroxymethyl-7,8-dihydropterin diphosphate. ATP + 6-(Hydroxymethyl)-7,8-dihydropterin <=> AMP + 6-Hydroxymethyl-7,8-dihydropterin diphosphate (R03503, EC 2.7.6.3). Catalysed by 2-amino-4-hydroxy-6-hydroxymethyldihydropteridine diphosphokinase: folK (O2T12_02750), O2T12_03915.
9. From the product of step 7: 6-(Hydroxymethyl)-7,8-dihydropterin => Dihydropteroate. Reaction R03066.
10. From the product of step 8: 6-Hydroxymethyl-7,8-dihydropterin diphosphate => Dihydropteroate. Reaction R03067.
11. Dihydropteroate => Dihydrofolate. ATP + Dihydropteroate + L-Glutamate <=> ADP + Orthophosphate + Dihydrofolate (R02237, EC 6.3.2.12, 6.3.2.17). Catalysed by dihydrofolate synthase / folylpolyglutamate synthase: folC (O2T12_14930).
12. Dihydrofolate <=> Tetrahydrofolate. Tetrahydrofolate + NAD+ <=> Dihydrofolate + NADH + H+ (R00936, EC 1.5.1.3). Catalysed by dihydrofolate reductase: O2T12_04705. Alternatively: Tetrahydrofolate + NADP+ <=> Dihydrofolate + NADPH + H+ (R00939, EC 1.5.1.3). Catalysed by dihydrofolate reductase: O2T12_04705.

## Reaction sequence 3 (genes listed for only part of it)
1. GTP => Formamidopyrimidine nucleoside triphosphate. Reaction R00428 (folE), as in step 1 of reaction sequence 2.
2. Formamidopyrimidine nucleoside triphosphate => 2,5-Diaminopyrimidine nucleoside triphosphate. Reaction R05046 (folE), as in step 2 of reaction sequence 2.
3. 2,5-Diaminopyrimidine nucleoside triphosphate => 2,5-Diamino-6-(5'-triphosphoryl-3',4'-trihydroxy-2'-oxopentyl)-amino-4-oxopyrimidine. Reaction R05048 (folE), as in step 3 of reaction sequence 2.
4. 2,5-Diamino-6-(5'-triphosphoryl-3',4'-trihydroxy-2'-oxopentyl)-amino-4-oxopyrimidine => 7,8-Dihydroneopterin 3'-triphosphate. Reaction R04639 (folE), as in step 4 of reaction sequence 2.
5. 7,8-Dihydroneopterin 3'-triphosphate => 6-Carboxy-5,6,7,8-tetrahydropterin. Reaction R09959.
6. 6-Carboxy-5,6,7,8-tetrahydropterin => 7-Carboxy-7-carbaguanine. 6-Carboxy-5,6,7,8-tetrahydropterin <=> 7-Carboxy-7-carbaguanine + Ammonia (R10002, EC 4.3.99.3). Catalysed by 7-carboxy-7-deazaguanine synthase: O2T12_17610.
7. 7-Carboxy-7-carbaguanine => 7-Cyano-7-carbaguanine. 2 ATP + Ammonia + 7-Carboxy-7-carbaguanine <=> 2 AMP + 2 Diphosphate + 7-Cyano-7-carbaguanine (R09978, EC 6.3.4.20). Catalysed by 7-cyano-7-deazaguanine synthase: queC (O2T12_17605).
8. 7-Cyano-7-carbaguanine => 7-Aminomethyl-7-carbaguanine. 7-Aminomethyl-7-carbaguanine + 2 NADP+ <=> 7-Cyano-7-carbaguanine + 2 NADPH + 2 H+ (R07605, EC 1.7.1.13). Catalysed by 7-cyano-7-deazaguanine reductase: queF (O2T12_19805).

## Further reactions
* GTP => 2,5-Diamino-6-(5-phospho-D-ribosylamino)pyrimidin-4(3H)-one. GTP + 4 H2O <=> Formate + 2,5-Diamino-6-(5-phospho-D-ribosylamino)pyrimidin-4(3H)-one + 2 Orthophosphate (R00425, EC 3.5.4.25). Catalysed by GTP cyclohydrolase II: ribA (O2T12_20345); 3,4-dihydroxy 2-butanone 4-phosphate synthase / GTP cyclohydrolase II: ribBA (O2T12_20320).
* 7,8-Dihydroneopterin => 7,8-Dihydroxanthopterin. 7,8-Dihydroneopterin + Oxygen <=> 7,8-Dihydroxanthopterin + Formate + Glycolaldehyde (R11037, EC 1.13.11.81). Catalysed by 7,8-dihydroneopterin aldolase/epimerase/oxygenase: folB.
* 7,8-Dihydroneopterin <=> 7,8-Dihydromonapterin (R11073, EC 5.1.99.8). Catalysed by 7,8-dihydroneopterin aldolase/epimerase/oxygenase: folB.
* Dihydrofolate <=> Folate. Dihydrofolate + NAD+ <=> Folate + NADH + H+ (R02235, EC 1.5.1.3). Catalysed by dihydrofolate reductase: O2T12_04705.
* Folate => Tetrahydrofolate. Tetrahydrofolate + 2 NAD+ <=> Folate + 2 NADH + 2 H+ (R00937, EC 1.5.1.3). Catalysed by dihydrofolate reductase: O2T12_04705.
* Tetrahydrofolate <=> THF-L-glutamate. ATP + Tetrahydrofolate + L-Glutamate <=> ADP + Orthophosphate + THF-L-glutamate (R00942, EC 6.3.2.17). Catalysed by dihydrofolate synthase / folylpolyglutamate synthase: folC.
* Folate => Tetrahydrofolate. Tetrahydrofolate + 2 NADP+ <=> Folate + 2 NADPH + 2 H+ (R00940, EC 1.5.1.3). Catalysed by dihydrofolate reductase: O2T12_04705.
* Dihydrofolate <=> Folate. Dihydrofolate + NADP+ <=> Folate + NADPH + H+ (R02236, EC 1.5.1.3). Catalysed by dihydrofolate reductase: O2T12_04705.
* Tetrahydrobiopterin => 4a-Hydroxytetrahydrobiopterin. L-Phenylalanine + Tetrahydrobiopterin + Oxygen <=> L-Tyrosine + 4a-Hydroxytetrahydrobiopterin (R07211, EC 1.14.16.1). Catalysed by phenylalanine-4-hydroxylase: phhA (O2T12_14110).
* 4a-Hydroxytetrahydrobiopterin => Dihydrobiopterin. 4a-Hydroxytetrahydrobiopterin <=> Dihydrobiopterin + H2O (R04734, EC 4.2.1.96). Catalysed by 4a-hydroxytetrahydrobiopterin dehydratase: O2T12_13810.
* 7,8-Dihydrobiopterin => Tetrahydrobiopterin. Tetrahydrobiopterin + NADP+ <=> 7,8-Dihydrobiopterin + NADPH + H+ (R11765, EC 1.5.1.3). Catalysed by dihydrofolate reductase: O2T12_04705.
* Molybdoenzyme molybdenum cofactor => Guanylyl molybdenum cofactor. Molybdoenzyme molybdenum cofactor + GTP <=> Guanylyl molybdenum cofactor + Diphosphate (R11581, EC 2.7.7.77). Catalysed by molybdenum cofactor guanylyltransferase: O2T12_21200.
* Molybdoenzyme molybdenum cofactor => Cytidylyl molybdenum cofactor. Molybdoenzyme molybdenum cofactor + CTP <=> Cytidylyl molybdenum cofactor + Diphosphate (R11582, EC 2.7.7.76). Catalysed by molybdenum cofactor cytidylyltransferase: O2T12_00240.
* Chorismate => 4-Amino-4-deoxychorismate. Chorismate + L-Glutamine <=> 4-Amino-4-deoxychorismate + L-Glutamate (R01716, EC 2.6.1.85). Catalysed by para-aminobenzoate synthetase component I: pabB (O2T12_13965).
* 4-Amino-4-deoxychorismate => 4-Aminobenzoate. 4-Amino-4-deoxychorismate <=> 4-Aminobenzoate + Pyruvate (R05553, EC 4.1.3.38). Catalysed by 4-amino-4-deoxychorismate lyase: pabC (O2T12_09670).
* THF-polyglutamate <=> THF-polyglutamate. ATP + THF-polyglutamate(n) + L-Glutamate <=> ADP + Orthophosphate + THF-polyglutamate(n+1) (R04241, EC 6.3.2.17). Catalysed by dihydrofolate synthase / folylpolyglutamate synthase: folC.

The pathway described above: Folate biosynthesis - Endozoicomonas sp. GU-1
KEGG pathway eng00790
Class: Metabolism > Metabolism of cofactors and vitamins

## Modules complete in this genome
* Molybdenum cofactor biosynthesis, GTP => molybdenum cofactor (M00880)
